Transport [c, n] in Saccharomyces cerevisiae S288C
Subsystem of Model Exported from COBRA Toolbox (hongzhonglu/yeast_GEM_multi_omics_analysis), a genome-scale metabolic model of Saccharomyces cerevisiae S288C. It holds 49 reactions.

- myo-inositol 1,3,4,5,6-pentakisphosphate (s_1156) <=> myo-inositol 1,3,4,5,6-pentakisphosphate (s_1157) in the cytoplasm. 1D-myo-inositol 1,3,4,5,6-pentakisphosphate diffusion, no gene assigned.
- 2-oxoglutarate (s_0180) <=> 2-oxoglutarate (s_0183) in the cytoplasm. 2-oxoglutarate transport, no gene assigned.
- acetate (s_0362) <=> acetate (s_0366) in the cytoplasm. acetate transport, no gene assigned.
- acetyl-CoA (s_0373) <=> acetyl-CoA (s_0377) in the cytoplasm. acetyl-CoA transport, no gene assigned.
- ADP (s_0394) <=> ADP (s_0398) in the cytoplasm. ADP transport, no gene assigned.
- AMP (s_0425) <=> AMP (s_0423) in the cytoplasm. AMP transport, no gene assigned.
- ATP (s_0434) <=> ATP (s_0438) in the cytoplasm. ATP diffusion, no gene assigned.
- bicarbonate (s_0445) <=> bicarbonate (s_0448) in the cytoplasm. bicarbonate transport, no gene assigned.
- CDP (s_0467) <=> CDP (s_0468) in the cytoplasm. CDP transport, no gene assigned.
- CO2 (s_0461) <=> CO2 (s_0456) in the cytoplasm. CO2 transport, no gene assigned.
- CoA (s_0529) <=> CoA (s_0533) in the cytoplasm. coenzyme A transport, no gene assigned.
- dADP (s_0582) <=> dADP (s_0583) in the cytoplasm. dADP transport, no gene assigned.
- dCDP (s_0587) <=> dCDP (s_0588) in the cytoplasm. dCDP transport, no gene assigned.
- deamido-NAD(+) (s_0591) <=> deamido-NAD(+) (s_0593) in the cytoplasm. deamino-NAD+ diffusion, no gene assigned.
- dGDP (s_0613) <=> dGDP (s_0614) in the cytoplasm. dGDP transport, no gene assigned.
- dUDP (s_0652) <=> dUDP (s_0653) in the cytoplasm. dUDP diffusion, no gene assigned.
- dUMP (s_0654) <=> dUMP (s_0655) in the cytoplasm. dUMP transport, no gene assigned.
- GDP (s_0739) <=> GDP (s_0742) in the cytoplasm. GDP transport, no gene assigned.
- H+ (s_0794) <=> H+ (s_0800) in the cytoplasm. H+ diffusion, no gene assigned.
- hydrogen peroxide (s_0837) <=> hydrogen peroxide (s_0839) in the cytoplasm. hydrogen peroxide transport, no gene assigned.
- myo-inositol hexakisphosphate (s_1158) <=> myo-inositol hexakisphosphate (s_1159) in the cytoplasm. inositol hexakisphosphate transport, no gene assigned.
- L-glutamate (s_0991) <=> L-glutamate (s_0994) in the cytoplasm. L-glutamate transport, no gene assigned.
- L-glutamine (s_0999) <=> L-glutamine (s_1001) in the cytoplasm. L-glutamine transport, no gene assigned.
- nicotinamide (s_1216) <=> nicotinamide (s_1217) in the cytoplasm. nicotinamide diffusion, no gene assigned.
- NMN (s_1224) <=> NMN (s_1227) in the cytoplasm. NMN transport, no gene assigned.
- UMP (s_1545) <=> UMP (s_1548) in the cytoplasm. UMP transport, no gene assigned.
- H2O (s_0803) <=> H2O (s_0808) in the cytoplasm. water diffusion, no gene assigned.
- 1-phosphatidyl-1D-myo-inositol 4,5-bisphosphate (1-16:0, 2-16:1) (s_3400) <=> 1-phosphatidyl-1D-myo-inositol 4,5-bisphosphate (1-16:0, 2-16:1) (s_3496) in the cytoplasm. 1-phosphatidyl-1D-myo-inositol 4,5-bisphosphate (1-16:0, 2-16:1) transport, nucleus-cytoplasm, no gene assigned.
- 1-phosphatidyl-1D-myo-inositol 4,5-bisphosphate (1-16:1, 2-16:1) (s_3401) <=> 1-phosphatidyl-1D-myo-inositol 4,5-bisphosphate (1-16:1, 2-16:1) (s_3499) in the cytoplasm. 1-phosphatidyl-1D-myo-inositol 4,5-bisphosphate (1-16:1, 2-16:1) transport, nucleus-cytoplasm, no gene assigned.
- 1-phosphatidyl-1D-myo-inositol 4,5-bisphosphate (1-18:0, 2-16:1) (s_3402) <=> 1-phosphatidyl-1D-myo-inositol 4,5-bisphosphate (1-18:0, 2-16:1) (s_3501) in the cytoplasm. 1-phosphatidyl-1D-myo-inositol 4,5-bisphosphate (1-18:0, 2-16:1) transport, nucleus-cytoplasm, no gene assigned.
- 1-phosphatidyl-1D-myo-inositol 4,5-bisphosphate (1-18:1, 2-16:1) (s_3403) <=> 1-phosphatidyl-1D-myo-inositol 4,5-bisphosphate (1-18:1, 2-16:1) (s_3503) in the cytoplasm. 1-phosphatidyl-1D-myo-inositol 4,5-bisphosphate (1-18:1, 2-16:1) transport, nucleus-cytoplasm, no gene assigned.
- 1-phosphatidyl-1D-myo-inositol 4,5-bisphosphate (1-16:0, 2-18:1) (s_3404) <=> 1-phosphatidyl-1D-myo-inositol 4,5-bisphosphate (1-16:0, 2-18:1) (s_3505) in the cytoplasm. 1-phosphatidyl-1D-myo-inositol 4,5-bisphosphate (1-16:0, 2-18:1) transport, nucleus-cytoplasm, no gene assigned.
- 1-phosphatidyl-1D-myo-inositol 4,5-bisphosphate (1-16:1, 2-18:1) (s_3405) <=> 1-phosphatidyl-1D-myo-inositol 4,5-bisphosphate (1-16:1, 2-18:1) (s_3507) in the cytoplasm. 1-phosphatidyl-1D-myo-inositol 4,5-bisphosphate (1-16:1, 2-18:1) transport, nucleus-cytoplasm, no gene assigned.
- 1-phosphatidyl-1D-myo-inositol 4,5-bisphosphate (1-18:0, 2-18:1) (s_3406) <=> 1-phosphatidyl-1D-myo-inositol 4,5-bisphosphate (1-18:0, 2-18:1) (s_3509) in the cytoplasm. 1-phosphatidyl-1D-myo-inositol 4,5-bisphosphate (1-18:0, 2-18:1) transport, nucleus-cytoplasm, no gene assigned.
- 1-phosphatidyl-1D-myo-inositol 4,5-bisphosphate (1-18:1, 2-18:1) (s_3407) <=> 1-phosphatidyl-1D-myo-inositol 4,5-bisphosphate (1-18:1, 2-18:1) (s_3511) in the cytoplasm. 1-phosphatidyl-1D-myo-inositol 4,5-bisphosphate (1-18:1, 2-18:1) transport, nucleus-cytoplasm, no gene assigned.
- diglyceride (1-16:0, 2-16:1) (s_3513) <=> diglyceride (1-16:0, 2-16:1) (s_3497) in the cytoplasm. diglyceride (1-16:0, 2-16:1) transport, nucleus-cytoplasm, no gene assigned.
- diglyceride (1-16:1, 2-16:1) (s_3514) <=> diglyceride (1-16:1, 2-16:1) (s_3500) in the cytoplasm. diglyceride (1-16:1, 2-16:1) transport, nucleus-cytoplasm, no gene assigned.
- diglyceride (1-18:0, 2-16:1) (s_3515) <=> diglyceride (1-18:0, 2-16:1) (s_3502) in the cytoplasm. diglyceride (1-18:0, 2-16:1) transport, nucleus-cytoplasm, no gene assigned.
- diglyceride (1-18:1, 2-16:1) (s_3516) <=> diglyceride (1-18:1, 2-16:1) (s_3504) in the cytoplasm. diglyceride (1-18:1, 2-16:1) transport, nucleus-cytoplasm, no gene assigned.
- diglyceride (1-16:0, 2-18:1) (s_3517) <=> diglyceride (1-16:0, 2-18:1) (s_3506) in the cytoplasm. diglyceride (1-16:0, 2-18:1) transport, nucleus-cytoplasm, no gene assigned.
- diglyceride (1-16:1, 2-18:1) (s_3518) <=> diglyceride (1-16:1, 2-18:1) (s_3508) in the cytoplasm. diglyceride (1-16:1, 2-18:1) transport, nucleus-cytoplasm, no gene assigned.
- diglyceride (1-18:0, 2-18:1) (s_3519) <=> diglyceride (1-18:0, 2-18:1) (s_3510) in the cytoplasm. diglyceride (1-18:0, 2-18:1) transport, nucleus-cytoplasm, no gene assigned.
- diglyceride (1-18:1, 2-18:1) (s_3520) <=> diglyceride (1-18:1, 2-18:1) (s_3512) in the cytoplasm. diglyceride (1-18:1, 2-18:1) transport, nucleus-cytoplasm, no gene assigned.
- ADP-ribose (s_3761) <=> ADP-ribose (s_0402) in the cytoplasm. ADP-ribose transport, no gene assigned. added after Gapfilling (PR #185); unknown transporter
- UDP (s_1538) <=> UDP (s_1540) in the cytoplasm. UDP transport, no gene assigned. added after Gapfilling (PR #185); unknown transporter
- TRX1 disulphide (s_1620) <=> TRX1 disulphide (s_1622) in the cytoplasm. TRX1 disulphide transport, no gene assigned.
- (R)-acetoin (s_0020) + H+ (s_0794) <=> H+ (s_0800) + (R)-acetoin (s_3751) in the cytoplasm. (R)-acetoin transport, no gene assigned. added after Gapfilling (PR #185); unknown transporter
- S-adenosyl-L-methionine (s_1416) <=> S-adenosyl-L-methionine (s_3818) in the cytoplasm. S-adenosyl-L-methionine transport, no gene assigned.
- H+ (s_0794) + polyphosphate (s_4018) <=> H+ (s_0800) + polyphosphate (s_4292) in the cytoplasm. polyphosphate transport, c-n, no gene assigned. Volatile esters and polyphosphate curation (PR #337)